Pathway: Sulfur cycle - Rhodococcus sp. DN22
KEGG pathway rhoo01320
Organism: Rhodococcus sp. DN22 (Prokaryotes > Bacteria > Actinomycetota > Rhodococcus)
Derived from the reference map by orthology, which does not show that the pathway is active here.
Only part of this genome's gene assignments is listed here.
Class: Pathway map

[Assimilatory sulfate reduction, sulfate => H2S (module M00176, complete in this genome)]
(1) Sulfate => Adenylyl sulfate. ATP + Sulfate <=> Diphosphate + Adenylyl sulfate (R00529, EC 2.7.7.4). Catalysed by bifunctional enzyme CysN/CysC: cysC (RA302_00700), cysN (RA302_08280), cysC (RA302_19045); sulfate adenylyltransferase subunit 2: cysD (RA302_00705), cysD (RA302_08275), cysD (RA302_17970), cysD (RA302_19050).
(2) Adenylyl sulfate => 3'-Phosphoadenylyl sulfate. ATP + Adenylyl sulfate <=> ADP + 3'-Phosphoadenylyl sulfate (R00509, EC 2.7.1.25). Catalysed by bifunctional enzyme CysN/CysC: cysC, cysN.
(3) 3'-Phosphoadenylyl sulfate => Sulfite. Thioredoxin + 3'-Phosphoadenylyl sulfate <=> Thioredoxin disulfide + Sulfite + Adenosine 3',5'-bisphosphate (R02021, EC 1.8.4.8). Catalysed by phosphoadenosine phosphosulfate reductase: RA302_17965.
(4) Sulfite => Hydrogen sulfide. Reaction R00858 or R00859.

[Further reactions]
Hydrogen sulfide => L-Cysteine. O-Acetyl-L-serine + Hydrogen sulfide <=> L-Cysteine + Acetate (R00897, EC 2.5.1.47). Catalysed by cysteine synthase: RA302_08385.

[Modules complete in this genome]
Cysteine biosynthesis, serine => cysteine (M00021)
Assimilatory sulfate reduction, sulfate => H2S (M00176)
